Fatty acid synthesis in an organism or community that the file does not name
Subsystem of HalomonasProkkamodelV1 (EnuhBlaise/Halomonas-elongata-Genome-Scale-Model), a genome-scale metabolic model of an organism or community that the file does not name. It holds 14 reactions and 12 genes.
The model file names no subsystems; reactions are grouped by the subsystem or pathway that their identifiers have in BiGG, VMH, KEGG or MetaCyc, so a group may be only a fragment of its pathway.

reaction | equation | compartment | EC | gene rule | PMID
Fatty acid biosynthesis (n-C10:0) | Acetoacetyl-ACP + 11 H+ + 3 Malonyl-[acyl-carrier protein] + 8 NADPH → 3 Acyl carrier protein + 3 CO2 + Decanoyl-ACP (n-C10:0ACP) + 4 H2O + 8 NADP+ | cytosol | - | (JKPJFFLP_00331 and JKPJFFLP_02251 and JKPJFFLP_03761) or (JKPJFFLP_00331 and JKPJFFLP_03761 and JKPJFFLP_04071) | -
Fatty acid biosynthesis (n-C12:0) | Decanoyl-ACP (n-C10:0ACP) + 3 H+ + Malonyl-[acyl-carrier protein] + 2 NADPH → Acyl carrier protein + CO2 + Dodecanoyl-ACP (n-C12:0ACP) + H2O + 2 NADP+ | cytosol | - | (JKPJFFLP_00331 and JKPJFFLP_02251 and JKPJFFLP_03761) or (JKPJFFLP_00331 and JKPJFFLP_03761 and JKPJFFLP_04071) | -
Fatty acid biosynthesis (n-C14:0) | Dodecanoyl-ACP (n-C12:0ACP) + 3 H+ + Malonyl-[acyl-carrier protein] + 2 NADPH → Acyl carrier protein + CO2 + H2O + Myristoyl-ACP (n-C14:0ACP) + 2 NADP+ | cytosol | - | (JKPJFFLP_00331 and JKPJFFLP_02251 and JKPJFFLP_03761) or (JKPJFFLP_00331 and JKPJFFLP_03761 and JKPJFFLP_04071) | -
Fatty acid biosynthesis (n-C16:0) | 3 H+ + Malonyl-[acyl-carrier protein] + Myristoyl-ACP (n-C14:0ACP) + 2 NADPH → Acyl carrier protein + CO2 + H2O + 2 NADP+ + Palmitoyl-ACP (n-C16:0ACP) | cytosol | - | (JKPJFFLP_00331 and JKPJFFLP_02251 and JKPJFFLP_03761) or (JKPJFFLP_00331 and JKPJFFLP_03761 and JKPJFFLP_04071) | -
Fatty acid biosynthesis (n-C18:0) | 3 H+ + Malonyl-[acyl-carrier protein] + 2 NADPH + Palmitoyl-ACP (n-C16:0ACP) → Acyl carrier protein + CO2 + H2O + 2 NADP+ + Octadecanoyl-ACP (n-C18:0ACP) | cytosol | - | (JKPJFFLP_00331 and JKPJFFLP_02251 and JKPJFFLP_03761) or (JKPJFFLP_00331 and JKPJFFLP_03761 and JKPJFFLP_04071) | -
Fatty acid biosynthesis (n-C18:1) | 2 H+ + Malonyl-[acyl-carrier protein] + NADPH + Palmitoyl-ACP (n-C16:0ACP) → Acyl carrier protein + CO2 + H2O + NADP+ + Cis-octadec-11-enoyl-[acyl-carrier protein] (n-C18:1) | cytosol | - | (JKPJFFLP_00331 and JKPJFFLP_02251 and JKPJFFLP_03761) or (JKPJFFLP_00331 and JKPJFFLP_03761 and JKPJFFLP_04071) | -
KAS HP2 | 2 H+ + Malonyl-[acyl-carrier protein] + NADPH + Palmitoyl-ACP (n-C16:0ACP) → (R)-3-Hydroxyoctadecanoyl-[acyl-carrier protein] + Acyl carrier protein + CO2 + NADP+ | cytosol | - | (JKPJFFLP_03761 and JKPJFFLP_04521) or (JKPJFFLP_00331 and JKPJFFLP_02251 and JKPJFFLP_03761) or (JKPJFFLP_00331 and JKPJFFLP_03761 and JKPJFFLP_04071) | -
Fatty acid biosynthesis (n-C16:1) | 2 H+ + Malonyl-[acyl-carrier protein] + Myristoyl-ACP (n-C14:0ACP) + NADPH → Acyl carrier protein + CO2 + H2O + Cis-hexadec-9-enoyl-[acyl-carrier protein] (n-C16:1) + NADP+ | cytosol | - | (JKPJFFLP_00331 and JKPJFFLP_02251 and JKPJFFLP_03761) or (JKPJFFLP_00331 and JKPJFFLP_03761 and JKPJFFLP_04071) | -
KAS HP | 2 H+ + Malonyl-[acyl-carrier protein] + Myristoyl-ACP (n-C14:0ACP) + NADPH → R-3-hydroxypalmitoyl-[acyl-carrier protein] + Acyl carrier protein + CO2 + NADP+ | cytosol | - | (JKPJFFLP_00331 and JKPJFFLP_02251 and JKPJFFLP_03761) or (JKPJFFLP_00331 and JKPJFFLP_03761 and JKPJFFLP_04071) | -
Fatty acid biosynthesis (n-C14:1) | Dodecanoyl-ACP (n-C12:0ACP) + 2 H+ + Malonyl-[acyl-carrier protein] + NADPH → Acyl carrier protein + CO2 + H2O + NADP+ + Cis-tetradec-7-enoyl-[acyl-carrier protein] (n-C14:1) | cytosol | - | (JKPJFFLP_00331 and JKPJFFLP_02251 and JKPJFFLP_03761) or (JKPJFFLP_00331 and JKPJFFLP_03761 and JKPJFFLP_04071) | -
C180SN | Acetoacetyl-ACP + 23 H+ + 7 Malonyl-[acyl-carrier protein] + 16 NADPH → 7 Acyl carrier protein + 7 CO2 + 8 H2O + 16 NADP+ + Octadecanoyl-ACP (n-C18:0ACP) | cytosol | - | JKPJFFLP_03761 and JKPJFFLP_04521 | -
B-ketoacyl synthetase (octadecanoate) | Acetyl-CoA + 23 H+ + 8 Malonyl-CoA + 16 NADPH → 8 CO2 + 9 CoA + 7 H2O + 16 NADP+ + Octadecanoate (n-C18:0) | cytosol | 2.3.1.41 | JKPJFFLP_01337 or (JKPJFFLP_01337 and JKPJFFLP_01339 and JKPJFFLP_01340 and JKPJFFLP_01341 and JKPJFFLP_03149) or (JKPJFFLP_01337 and JKPJFFLP_01339 and JKPJFFLP_01340 and JKPJFFLP_03640 and JKPJFFLP_04318) | -
B-ketoacyl synthetase (n-C18:1) | Acetyl-CoA + 22 H+ + 8 Malonyl-CoA + 15 NADPH → 8 CO2 + 9 CoA + 7 H2O + 15 NADP+ + Octadecenoate (n-C18:1) | cytosol | - | JKPJFFLP_01337 or (JKPJFFLP_01337 and JKPJFFLP_01339 and JKPJFFLP_01340 and JKPJFFLP_01341 and JKPJFFLP_03149) or (JKPJFFLP_01337 and JKPJFFLP_01339 and JKPJFFLP_01340 and JKPJFFLP_03640 and JKPJFFLP_04318) | -
B-ketoacyl synthetase (n-C16:1) | Acetyl-CoA + 19 H+ + 7 Malonyl-CoA + 13 NADPH → 7 CO2 + 8 CoA + 6 H2O + Hexadecenoate (n-C16:1) + 13 NADP+ | cytosol | - | JKPJFFLP_01337 or (JKPJFFLP_01337 and JKPJFFLP_01339 and JKPJFFLP_01340 and JKPJFFLP_01341 and JKPJFFLP_03149) or (JKPJFFLP_01337 and JKPJFFLP_01339 and JKPJFFLP_01340 and JKPJFFLP_03640 and JKPJFFLP_04318) | -

Genes: JKPJFFLP_00331, JKPJFFLP_02251, JKPJFFLP_03761, JKPJFFLP_04071, JKPJFFLP_04521, JKPJFFLP_01337, JKPJFFLP_01339, JKPJFFLP_01340, JKPJFFLP_01341, JKPJFFLP_03149, JKPJFFLP_03640, JKPJFFLP_04318